Vibrio natriegens (jmcamza/biotech-strains-gems): Citric Acid Cycle
Organism: Vibrio natriegens
13 reactions and 17 genes.
The model file names no subsystems; reactions are grouped by the subsystem or pathway that their identifiers have in BiGG, VMH, KEGG or MetaCyc, so a group may be only a fragment of its pathway.

1. Fumarate reductase (FRD3), EC 1.3.99.1
   2-Demethylmenaquinol 8 + Fumarate → 2-Demethylmenaquinone 8 + Succinate  (cytosol)
   Genes: WP_014233228.1 and WP_014233229.1 and WP_014233230.1 and WP_065297478.1

2. Succinyl-CoA synthetase (ADP-forming) (SUCOAS), EC 6.2.1.5
   ATP + CoA + Succinate ⇌ ADP + Phosphate + Succinyl-CoA  (cytosol)
   Genes: WP_014231152.1 and WP_014231153.1

3. Fumarase (FUM), EC 4.2.1.2
   Fumarate + H2O ⇌ L-Malate  (cytosol)
   Genes: WP_014232348.1 or WP_065302975.1

4. Malate dehydrogenase (MDH), EC 1.1.1.37
   L-Malate + NAD+ ⇌ H+ + NADH + Oxaloacetate  (cytosol)
   Genes: WP_014230708.1 or WP_065303226.1

5. Citrate synthase (CS), EC 2.3.3.3
   Acetyl-CoA + H2O + Oxaloacetate → Citrate + CoA + H+  (cytosol)
   Genes: WP_065299261.1

6. Aconitase (ACONT), EC 4.2.1.3
   Citrate ⇌ Isocitrate  (cytosol)
   Genes: WP_065302855.1

7. Aconitase (half-reaction B, Isocitrate hydro-lyase) (ACONTb), EC 4.2.1.3
   Cis-Aconitate + H2O ⇌ Isocitrate  (cytosol)
   Genes: WP_065302855.1

8. Isocitrate dehydrogenase (NADP) (ICDHyr), EC 1.1.1.42
   Isocitrate + NADP+ ⇌ 2-Oxoglutarate + CO2 + NADPH  (cytosol)
   Genes: WP_014231318.1

9. 2-Oxogluterate dehydrogenase (AKGDH), EC 2.3.1.61
   2-Oxoglutarate + CoA + NAD+ → CO2 + NADH + Succinyl-CoA  (cytosol)
   Genes: WP_014231151.1 and WP_014232944.1 and WP_020336307.1

10. Aconitase (half-reaction A, Citrate hydro-lyase) (ACONTa), EC 4.2.1.3
   Citrate ⇌ Cis-Aconitate + H2O  (cytosol)
   Genes: WP_065302855.1

11. Malate dehydrogenase (ubiquinone 8 as acceptor) (MDH2)
   L-Malate + Ubiquinone-8 → Oxaloacetate + Ubiquinol-8  (cytosol)
   Genes: WP_065302566.1

12. Malate dehydrogenase (menaquinone 8 as acceptor) (MDH3)
   L-Malate + Menaquinone 8 → Menaquinol 8 + Oxaloacetate  (cytosol)
   Genes: WP_065302566.1

13. Fumarate reductase (FRD2)
   Fumarate + Menaquinol 8 → Menaquinone 8 + Succinate  (cytosol)
   Genes: WP_014233228.1 and WP_014233229.1 and WP_014233230.1 and WP_065297478.1